AGORA2 Escherichia coli KTE134: Flavonoid, isoflavonoid, and polyphenol metabolism
Organism: Escherichia coli KTE134
23 reactions and 21 genes.

- S-Adenosyl-L-methionine + zymosterol <=> S-Adenosyl-L-homocysteine + Fecosterol + proton in the cytosol. S-Adenosyl-L-methionine:zymosterol C-methyltransferase, encoded by A1YK_RS16110 or WP_000816232.1.
- S-Adenosyl-L-methionine + Cycloartenol <=> 24-Methylenecycloartanol + S-Adenosyl-L-homocysteine + proton in the cytosol. S-Adenosyl-L-methionine: Cycloartenol Methyltransferase, encoded by WP_000816232.1 or A1YK_RS16110.
- Protein N6,N6-dimethyl-L-lysine + S-Adenosyl-L-methionine <=> Protein N6,N6,N6-trimethyl-L-lysine + S-Adenosyl-L-homocysteine in the cytosol. S-Adenosyl-L-methionine:cytochrome-c-L-lysine N6-methyltransferase, encoded by A1YK_RS13245.
- S-Adenosyl-L-methionine + Calmodulin L-lysine <=> S-Adenosyl-L-homocysteine + Calmodulin N6-methyl-L-lysine + proton in the cytosol. S-Adenosyl-L-methionine:calmodulin-L-lysine N6-methyltransferase, encoded by A1YK_RS13245.
- 16-Methoxy-2,3-dihydro-3-hydroxytabersonine + S-Adenosyl-L-methionine <=> S-Adenosyl-L-homocysteine + Deacetoxyvindoline + proton in the cytosol. S-adenosyl-L-methionine:16-methoxy-2,3-dihydro-3-hydroxytabersonine N-methyltransferase, encoded by A1YK_RS11740 or WP_000805471.1.
- S-Adenosyl-L-methionine + Apigenin <=> Acacetin + S-Adenosyl-L-homocysteine + proton in the cytosol. S-Adenosyl-L-methionine:5,7,4-trihydroxyflavone 4-O-methyltransferase, encoded by WP_000098886.1 or A1YK_RS01560.
- Caffeoyl-CoA + Pelargonidin 3,5-di-beta-D-glucoside <=> Coenzyme A + proton + Pelargonidin 3-glucoside 5-caffeoylglucoside in the cytosol. hydroxycinnamoyl-CoA:anthocyanidin 3,5-diglucoside 5-O-glucoside-6-O-hydroxycinnamoyltransferase, encoded by A1YK_RS21280.
- Caffeoyl-CoA + Delphinidin 3,5-diglucoside <=> Coenzyme A + Delphinidin 3-glucoside 5-caffoyl-glucoside + proton in the cytosol. hydroxycinnamoyl-CoA:anthocyanidin 3,5-diglucoside 5-O-glucoside-6-O-hydroxycinnamoyltransferase, encoded by A1YK_RS21280.
- 4-coumaroyl-CoA(4-) + Pelargonidin 3,5-di-beta-D-glucoside <=> Pelargonidin 3-O-beta-D-glucoside 5-O-(6-coumaroyl-beta-D-glucoside) + Coenzyme A in the cytosol. hydroxycinnamoyl-CoA:anthocyanidin 3,5-diglucoside 5-O-glucoside-6-O-hydroxycinnamoyltransferase, encoded by A1YK_RS21280.
- 4-coumaroyl-CoA(4-) + Delphinidin 3,5-diglucoside <=> Delphinidin 3-O-beta-D-glucoside 5-O-(6-coumaroyl-beta-D-glucoside) + Coenzyme A in the cytosol. hydroxycinnamoyl-CoA:anthocyanidin 3,5-diglucoside 5-O-glucoside-6-O-hydroxycinnamoyltransferase, encoded by A1YK_RS21280.
- Caffeoyl-CoA + Cyanin <=> Cyanidin 3-glucoside 5-caffeoylglucoside + Coenzyme A + proton in the cytosol. hydroxycinnamoyl-CoA:anthocyanidin 3,5-diglucoside 5-O-glucoside-6-O-hydroxycinnamoyltransferase, encoded by A1YK_RS21280.
- 4-coumaroyl-CoA(4-) + Cyanin <=> Cyanidin 3-O-beta-D-glucoside 5-O-(6-coumaroyl-beta-D-glucoside) + Coenzyme A in the cytosol. hydroxycinnamoyl-CoA:anthocyanidin 3,5-diglucoside 5-O-glucoside-6-O-hydroxycinnamoyltransferase, encoded by A1YK_RS21280.
- Kievitone hydrate <=> Water + Kievitone in the cytosol. Kievitone-hydrate hydro-lyase, encoded by A1YK_RS05420.
- 4-Methylumbelliferyl acetate + Water <=> Acetate + proton + Hymecromone in the cytosol. 4-Methylumbelliferyl-acetate acylhydrolase, encoded by A1YK_RS09970 or WP_000801694.1.
- anthranilate + Malonyl-CoA <=> Coenzyme A + N-Malonylanthranilate in the cytosol. Malonyl-CoA:anthranilate N-malonyltransferase, encoded by A1YK_RS11595 or WP_001186656.1.
- Nicotinamide adenine dinucleotide + (R)-Mandelate <=> Benzoylformate + proton + Nicotinamide adenine dinucleotide - reduced in the cytosol. (R)-mandelate:NAD+ 2-oxidoreductase, encoded by A1YK_RS19550 or WP_000799946.1 or WP_001289182.1.
- O2 + Quercetin <=> 2-Protocatechoylphloroglucinolcarboxylate + carbon monoxide in the cytosol. quercetin:oxygen 2,3-oxidoreductase (decyclizing), encoded by WP_000639821.1.
- Water + Nicotinamide adenine dinucleotide + (R)-(+)-Citronellal <=> Citronellate + 2 proton + Nicotinamide adenine dinucleotide - reduced in the cytosol. (R)-(+)-Citronellal:NAD+ Oxidoreductase, encoded by WP_000799946.1 or WP_001289182.1 or A1YK_RS19550.
- Water + Nicotinamide adenine dinucleotide + (S)-3,7-Dimethyloct-6-enal <=> Citronellate + 2 proton + Nicotinamide adenine dinucleotide - reduced in the cytosol. (S)-(-)-Citronellal:NAD+ Oxidoreductase, encoded by A1YK_RS19550 or WP_000799946.1 or WP_001289182.1.
- Nicotinamide adenine dinucleotide phosphate + Thiomorpholine 3-carboxylate <=> 3,4-Dehydrothiomorpholine-3-carboxylate + proton + Nicotinamide adenine dinucleotide phosphate - reduced in the cytosol. thiomorpholine-3-carboxylate:NADP+ 5,6-oxidoreductase, encoded by WP_001028095.1 or A1YK_RS07215.
- Nicotinamide adenine dinucleotide + Thiomorpholine 3-carboxylate <=> 3,4-Dehydrothiomorpholine-3-carboxylate + proton + Nicotinamide adenine dinucleotide - reduced in the cytosol. thiomorpholine-3-carboxylate:NAD+ 5,6-oxidoreductase, encoded by A1YK_RS07215 or WP_001028095.1.
- Violaxanthin <=> Neoxanthin in the cytosol. violaxanthin-neoxanthin isomerase (epoxide-opening), encoded by A1YK_RS12415 or A1YK_RS08425.
- 9-cis-Neoxanthin <=> 9-cis-Violaxanthin in the cytosol. violaxanthin-neoxanthin isomerase (epoxide-opening), encoded by A1YK_RS08425 or A1YK_RS12415.